BPE_RA9 (Devlin-Moyer/macaw): 3-hydroxypropanoate/4-hydroxybutanate cycle
Organism: an organism or community that the file does not name
9 reactions and 25 genes.

1. (S)-3-hydroxybutyryl-CoA dehydrogenase;hydroxybutyryl-coA dehydrogenase;(S)-3-hydroxybutanoyl-CoA dehydrogeanse, EC 1.1.1.35
   NAD+ + (S)-3-hydroxybutanoyl-CoA <=> acetoacetyl-CoA + NADH + H+  (system)
   Genes: BP0217

2. acetyl-CoA acetyltransferase;acetyl-CoA C-acetyltransferase;acetoacetyl-CoA beta-ketothiolase;acetoacetyl-CoA thiolase, EC 2.3.1.9
   2 acetyl-CoA <=> acetoacetyl-CoA + CoA  (system)
   Genes: BP0422 or BP0447 or BP2059

3. carbonate dehydratase;beta-carbonic anhydrase, EC 4.2.1.1
   hydrogencarbonate + H+ <=> CO2 + H2O  (system)
   Genes: BP3425
   Evidence: PMID 2433278

4. (S)-3-hydroxybutanoyl-CoA hydro-lyase (crotonoyl-CoA-forming);3-hydroxybutyryl-CoA dehydratase;crotonase;(S)-3-hydroxybutanoyl-CoA hydratase;crotonyl-CoA hydratase, EC 4.2.1.150
   (S)-3-hydroxybutanoyl-CoA <=> crotonyl-CoA + H2O  (system)
   Genes: BP0417 or BP0534 or BP1782

5. 3-hydroxypropionyl-CoA dehydratase;D-specific acryloyl-CoA hydratase, EC 4.2.1.116
   3-hydroxypropanoyl-CoA <=> acryloyl-CoA + H2O  (system)
   Genes: BP0029 or BP0145 or BP0627 or BP0662 or BP1808 or BP2063 or BP2093 or BP3844

6. acrylyl-CoA reductase, EC 1.3.1.84
   acryloyl-CoA + NADPH + H+ => NADP+ + propanoyl-CoA  (system)
   Genes: BP0659 or BP0777 or BP2864

7. malonic semialdehyde reductase;malonate semialdehyde reductase;3-hydroxypropionate:NADP+ oxidoreductase, EC 1.1.1.298
   3-oxopropanoate + NADPH + H+ => 3-hydroxypropanoate + NADP+  (system)
   Genes: BP1241 or BP1917 or BP2038

8. acetyl/propionyl-coa carboxylase alpha chain;acetyl-CoA carboxylase;acetyl CoA carboxytransferase;acetyl-CoA carboxyltransferase;Biotin carboxylase;acetyl-CoA carboxytransferase
   acetyl-CoA + a [BCCP dimer]-N6-carboxybiotinyl-L-lysine => malonyl-CoA + a [BCCP dimer]-N6-biotinyl-L-lysine  (system)
   Genes: BP1910 or BP3591

9. biotin carboxylase;Biotin carboxylase, EC 6.3.4.14
   ATP + hydrogencarbonate + a [BCCP dimer]-N6-biotinyl-L-lysine => ADP + H+ + phosphate + a [BCCP dimer]-N6-carboxybiotinyl-L-lysine  (system)
   Genes: BP2996

Genes: BP0217, BP0422, BP0447, BP2059, BP3425, BP0417, BP0534, BP1782, BP1910, BP3591, BP0659, BP0777, BP2864, BP0029, BP0145, BP0627, BP0662, BP1808, BP2063, BP2093, BP3844, BP2996, BP1241, BP1917, BP2038